AGORA2 Eubacterium hallii DSM 3353: Vitamin B12 metabolism
Organism: Eubacterium hallii DSM 3353
31 reactions and 25 genes.

- ATP + Cobinamide + H+ ⇌ Adenosyl cobinamide + triphosphate(5-) in the cytosol. Cobinamide adenyltransferase (EC 2.5.1.17), encoded by 411469.3.peg.453.
- adenosyl-cobyric acid + 1-Aminopropan-2-ol ⇌ Adenosyl cobinamide + H2O in the cytosol. adenosylcobinamide amidohydrolase (EC 3.5.1.90), encoded by 411469.3.peg.1285.
- Adenosyl cobinamide + ATP → Adenosyl cobinamide phosphate + ADP + H+ in the cytosol. Adenosyl cobinamide kinase (EC 2.7.1.156), encoded by 411469.3.peg.2777.
- Adenosyl cobinamide phosphate + GTP + H+ → Adenosine-GDP-cobinamide + Diphosphate in the cytosol. Adenosyl cobinamide phosphate guanyltransferase (EC 2.7.1.156), encoded by 411469.3.2777_35.peg.
- Adenosine-GDP-cobinamide + N1-(alpha-D-ribosyl)-5,6-dimethylbenzimidazole → Adenosylcobalamin + GMP + H+ in the cytosol. Adenosylcobalamin 5-phosphate synthase (EC 3.1.3.73), encoded by 411469.3.18_37.peg.
- ATP + Cob(I)alamin + H+ ⇌ Adenosylcobalamin + triphosphate(5-) in the cytosol. cob(I)alamin adenosyltransferase (EC 2.5.1.17), encoded by 411469.3.peg.453.
- Adenosyl cobinamide + GTP → Adenosyl cobinamide phosphate + GDP + H+ in the cytosol. Adenosyl cobinamide kinase (GTP) (EC 2.7.1.156), encoded by 411469.3.peg.2777.
- 2 Cob(I)alamin + H+ + NAD+ ⇌ 2 Cob(II)alamin + NADH in the cytosol. NADH cobIIalamin oxidoreductase (EC 1.16.1.4), encoded by 411469.3.peg.451.
- S-Adenosyl-L-methionine + cobalt-precorrin 3 → S-Adenosyl-L-homocysteine + cobalt-precorrin 4 in the cytosol. precorrin-3B C17-methyltransferase (EC 2.1.1.131), encoded by 411469.3.20_9.peg or 411469.3.320_7.peg.
- S-Adenosyl-L-methionine + cobalt-precorrin 5 + H2O → Acetaldehyde + S-Adenosyl-L-homocysteine + cobalt-precorrin 6 + H+ in the cytosol. precorrin-5 C1-methyltransferase (EC 2.1.1.-), encoded by 411469.3.peg.15.
- cobalt-precorrin 6 + H+ + NADPH → cobalt-dihydro-precorrin 6 + NADP+ in the cytosol. precorrin-6A reductase (EC 1.3.1.54), encoded by 411469.3.11_16.peg.
- 2 S-Adenosyl-L-methionine + cobalt-dihydro-precorrin 6 → 2 S-Adenosyl-L-homocysteine + CO2 + cobalt-precorrin 8 + H+ in the cytosol. precorrin-6Y C5,15-methyltransferase (decarboxylating) (EC 2.1.1.132), encoded by 411469.3.14_22_18.peg.
- cobalt-precorrin 8 ⇌ Cobyrinate in the cytosol. precorrin-8X methylmutase (EC 5.4.1.2), encoded by 411469.3.16_25.peg.
- 2 ATP + Cobyrinate + 2 L-glutamine + H2O → 2 ADP + Cob(II)yrinate a,c diamide + 2 L-glutamate + H+ + Diphosphate in the cytosol. Cob(II)yrinate a,c-diamide synthase (glutamine-hydrolysing) (EC 6.3.1.-), encoded by 411469.3.10_28.peg.
- 2 Cob(II)yrinate a,c diamide + NADH → 2 Cob(I)yrinate a,c diamide + H+ + NAD+ in the cytosol. cob(II)yrinic acid a,c-diamide reductase (EC 1.16.8.1), encoded by 411469.3.peg.2478 or 411469.3.peg.453.
- ATP + Cob(I)yrinate a,c diamide + H+ → Adenosyl cobyrinate diamide + triphosphate(5-) in the cytosol. cob(I)yrinic acid a,c-diamide adenosyltransferase (EC 2.5.1.17), encoded by 411469.3.2478_29.peg or 411469.3.453_31.peg.
- Adenosyl cobyrinate diamide + 4 ATP + 4 L-glutamine + 4 H2O → adenosyl-cobyric acid + 4 ADP + 4 L-glutamate + 4 H+ + 4 phosphate in the cytosol. adenosylcobyric acid synthase (glutamine-hydrolysing) (EC 6.3.5.10), encoded by 411469.3.7.peg.
- adenosyl-cobyric acid + 1-Aminopropan-2-ol + ATP → Adenosyl cobinamide + ADP + H+ + phosphate in the cytosol. adenosylcobinamide-phosphate synthase (EC 6.3.1.10), encoded by 411469.3.2777_35.peg.
- adenosyl-cobyric acid + D-1-Aminopropan-2-ol O-phosphate + ATP → Adenosyl cobinamide phosphate + ADP + H+ + phosphate in the cytosol. adenosylcobinamide-phosphate synthase (EC 6.3.1.10), encoded by 411469.3.9_33.peg.
- S-Adenosyl-L-methionine + Cobalt-precorrin-5b → S-Adenosyl-L-homocysteine + cobalt-precorrin 6 in the cytosol. Precorrin-5 C1-methyltransferase, step 2, encoded by 411469.3.15_14.peg.
- S-Adenosyl-L-methionine + Precorrin 3B → S-Adenosyl-L-homocysteine + 3 H+ + Precorrin 4 in the cytosol. precorrin-3B C17-methyltransferase (EC 2.1.1.131), encoded by 411469.3.20_9.peg or 411469.3.320_7.peg.
- S-Adenosyl-L-methionine + Precorrin 4 → S-Adenosyl-L-homocysteine + H+ + Precorrin 5 in the cytosol. precorrin-4 C11-methyltransferase (EC 2.1.1.133), encoded by 411469.3.22.peg.
- S-Adenosyl-L-methionine + dihydrosirohydrochlorin → S-Adenosyl-L-homocysteine + H+ + Precorrin 3 A in the cytosol. precorrin-2 C20-methyltransferase (EC 2.1.1.130), encoded by 411469.3.12.peg.
- H+ + NADPH + Precorrin 6A → NADP+ + Precorrin 6B in the cytosol. precorrin-6A reductase (EC 1.3.1.54), encoded by 411469.3.11_16.peg.
- 2 S-Adenosyl-L-methionine + Precorrin 6B → 2 S-Adenosyl-L-homocysteine + CO2 + 2 H+ + Precorrin 8 in the cytosol. precorrin-6Y C5,15-methyltransferase (decarboxylating) (EC 2.1.1.132), encoded by 411469.3.14_22_18.peg.
- H+ + Precorrin 8 → Hydrogenobyrinate in the cytosol. precorrin-8X methylmutase (EC 5.4.1.2), encoded by 411469.3.16_25.peg.
- 2 ATP + 2 L-glutamine + H2O + Hydrogenobyrinate → 2 ADP + 2 L-glutamate + H+ + Hydrogenobyrinate a,c diamide + Diphosphate in the cytosol. Hydrogenobyrinate  <=> Hydrogenobyrinate a,c diamide (EC 6.3.5.9, 6.3.5.11), encoded by 411469.3.10_28.peg.
- N1-(5-Phospho-alpha-D-ribosyl)-5,6-dimethylbenzimidazole + H2O → phosphate + N1-(alpha-D-ribosyl)-5,6-dimethylbenzimidazole in the cytosol. alpha-ribazole 5-phosphate phosphatase (EC 3.1.3.-), encoded by 411469.3.peg.1994.
- Co2+ + dihydrosirohydrochlorin → cobalt-precorrin 2 + 3 H+ in the cytosol. sirohydrochlorin cobaltochelatase (EC 4.99.1.3), encoded by 411469.3.peg.13.
- Co2+ + sirohydrochlorin → cobalt-precorrin 2 + H+ in the cytosol. sirohydrochlorin cobaltochelatase, irreversible (EC 4.99.1.3), encoded by 411469.3.13_3.peg.
- H+ + L-Threonine O-3-phosphate → D-1-Aminopropan-2-ol O-phosphate + CO2 in the cytosol. threonine-phosphate decarboxylase (EC 4.1.1.81), encoded by 411469.3.8.peg.

Genes: 411469.3.2777_35.peg, 411469.3.peg.1285, 411469.3.9_33.peg, 411469.3.7.peg, 411469.3.peg.2777, 411469.3.18_37.peg, 411469.3.peg.453, 411469.3.peg.451, 411469.3.20_9.peg, 411469.3.320_7.peg, 411469.3.peg.15, 411469.3.15_14.peg, 411469.3.14_22_18.peg, 411469.3.11_16.peg, 411469.3.16_25.peg, 411469.3.2478_29.peg, 411469.3.453_31.peg, 411469.3.peg.2478, 411469.3.10_28.peg, 411469.3.22.peg, 411469.3.12.peg, 411469.3.peg.1994, 411469.3.peg.13, 411469.3.13_3.peg, 411469.3.8.peg